Sphingolipid metabolism - Sphingopyxis sp. MG
KEGG pathway spho00600
Organism: Sphingopyxis sp. MG (Prokaryotes > Bacteria > Alphaproteobacteria > Sphingopyxis)
Genes are placed on KEGG's reference pathway by orthology. The organism may not use every step.
Class: Metabolism > Lipid metabolism

## Reactions
* Palmitoyl-CoA => 3-Dehydrosphinganine. Palmitoyl-CoA + L-Serine <=> 3-Dehydrosphinganine + CoA + CO2 (R01281, EC 2.3.1.50). Catalysed by serine palmitoyltransferase: C3E99_01415.
* 3-Dehydrosphinganine => Oxidized ceramide. 3-Dehydrosphinganine + Acyl-CoA <=> Oxidized ceramide + CoA (R13552, EC 2.3.1.-). Catalysed by bacterial ceramide synthase: C3E99_01375.
* Oxidized ceramide <=> Dihydroceramide (R13564, EC 1.-.-.-). Catalysed by ceramide reductase: C3E99_01090.
* Sulfatide => Galactosylceramide. Sulfatide + H2O <=> Galactosylceramide + Sulfate (R04856, EC 3.1.6.1). Catalysed by arylsulfatase: C3E99_01265, C3E99_02290.
